A KEGG organism pathway
Organism: Amycolatopsis albispora (Prokaryotes > Bacteria > Actinomycetota > Amycolatopsis) (part 2 of 3)
Derived from the reference map by orthology, which does not show that the pathway is active here.

Reaction sequence 21
(2) (S)-beta-Tyrosine <=> (S)-beta-Tyrosyl-[pcp]. ATP + (S)-beta-Tyrosine + Peptidyl-carrier protein <=> AMP + Diphosphate + (S)-beta-Tyrosyl-[pcp] (R11367, EC 6.2.1.-). Catalysed by (S)-beta-tyrosine adenylation enzyme: A4R43_37255.
(3) (S)-beta-Tyrosyl-[pcp] <=> (S)-3-Chloro-beta-tyrosyl-[pcp]. (S)-beta-Tyrosyl-[pcp] + FADH2 + Cl- + Oxygen + H+ <=> (S)-3-Chloro-beta-tyrosyl-[pcp] + FAD + 2 H2O (R11368, EC 1.14.19.-). Catalysed by flavin reductase: A4R43_21570, A4R43_37310.
(4) (S)-3-Chloro-beta-tyrosyl-[pcp] <=> (S)-3-Chloro-4,5-dihydroxy-beta-phenylalanyl-[pcp]. (S)-3-Chloro-beta-tyrosyl-[pcp] + FADH2 + Oxygen <=> (S)-3-Chloro-4,5-dihydroxy-beta-phenylalanyl-[pcp] + FAD + H2O (R10731, EC 1.14.14.15). Catalysed by two-component FAD-dependent monooxygenase: A4R43_37265.

Reaction sequence 22
(1) Chorismate <=> Prephenate (R01715, EC 5.4.99.5). Catalysed by chorismate mutase: A4R43_34435, A4R43_36055.
(2) Prephenate <=> Phenylpyruvate. Prephenate <=> Phenylpyruvate + H2O + CO2 (R01373, EC 4.2.1.51, 4.2.1.91). Catalysed by cyclohexadienyl dehydratase: A4R43_26055; prephenate dehydratase: A4R43_28430.
(3) Phenylpyruvate <=> L-Phenylalanine. L-Phenylalanine + 2-Oxoglutarate <=> Phenylpyruvate + L-Glutamate (R00694, EC 2.6.1.1, 2.6.1.9). Catalysed by aspartate aminotransferase: A4R43_08220, A4R43_33540; histidinol-phosphate aminotransferase: A4R43_17450, A4R43_27870, A4R43_41555.

Reaction sequence 23 (genes listed for only part of it)
(1) dTDP-4-oxo-6-deoxy-D-glucose <=> dTDP-3,4-dioxo-2,6-dideoxy-D-glucose. dTDP-4-oxo-6-deoxy-D-glucose <=> dTDP-3,4-dioxo-2,6-dideoxy-D-glucose + H2O (R05518, EC 4.2.1.159). Catalysed by dTDP-4-dehydro-6-deoxy-alpha-D-glucopyranose 2,3-dehydratase: A4R43_01810.
(2) dTDP-3,4-dioxo-2,6-dideoxy-D-glucose <=> dTDP-4-oxo-2,6-dideoxy-D-glucose. dTDP-3,4-dioxo-2,6-dideoxy-D-glucose + NADPH + H+ <=> dTDP-4-oxo-2,6-dideoxy-D-glucose + NADP+ (R05526, EC 1.1.1.384). Catalysed by dTDP-3,4-didehydro-2,6-dideoxy-alpha-D-glucose 3-reductase: A4R43_01805.
(3) dTDP-4-oxo-2,6-dideoxy-D-glucose <=> dTDP-4-oxo-2,3,6-trideoxy-D-glucose. Reaction R08930. No gene is listed for this step.
(4) dTDP-4-oxo-2,3,6-trideoxy-D-glucose <=> dTDP-4-amino-2,3,4,6-tetradeoxy-D-glucose. dTDP-4-oxo-2,3,6-trideoxy-D-glucose + L-Glutamate <=> dTDP-4-amino-2,3,4,6-tetradeoxy-D-glucose + 2-Oxoglutarate (R08931, EC 2.6.1.110). Catalysed by dTDP-4-dehydro-2,3,6-trideoxy-D-glucose 4-aminotransferase: A4R43_01825.
(5) dTDP-4-amino-2,3,4,6-tetradeoxy-D-glucose <=> dTDP-D-forosamine. Reaction R08932. No gene is listed for this step.

Reaction sequence 24 (genes listed for only part of it)
(1) D-Glucose 1-phosphate <=> dTDP-glucose. dTTP + D-Glucose 1-phosphate <=> Diphosphate + dTDP-glucose (R02328, EC 2.7.7.24). Catalysed by glucose-1-phosphate thymidylyltransferase: A4R43_33390.
(2) dTDP-glucose <=> dTDP-4-oxo-6-deoxy-D-glucose. dTDP-glucose <=> dTDP-4-oxo-6-deoxy-D-glucose + H2O (R06513, EC 4.2.1.46). Catalysed by dTDP-glucose 4,6-dehydratase: A4R43_07475, A4R43_35415.
(3) dTDP-4-oxo-6-deoxy-D-glucose <=> dTDP-4-dehydro-beta-L-rhamnose. Reaction R06514. No gene is listed for this step.
(4) dTDP-4-dehydro-beta-L-rhamnose <=> dTDP-L-rhamnose. dTDP-L-rhamnose + NADP+ <=> dTDP-4-dehydro-beta-L-rhamnose + NADPH + H+ (R02777, EC 1.1.1.133). Catalysed by dTDP-4-dehydrorhamnose reductase: A4R43_35420.

Reaction sequence 25 (genes listed for only part of it)
(1) L-Glutamate + L-Cysteine => gamma-L-Glutamyl-L-cysteine. ATP + L-Glutamate + L-Cysteine <=> ADP + Orthophosphate + gamma-L-Glutamyl-L-cysteine (R00894, EC 6.3.2.2). Catalysed by glutamate---cysteine ligase: A4R43_11150.
(2) New starting compound: L-Histidine => Hercynine. L-Histidine + 3 S-Adenosyl-L-methionine + H+ <=> Hercynine + 3 S-Adenosyl-L-homocysteine (R01169, EC 2.1.1.44). Catalysed by L-histidine Nalpha-methyltransferase: A4R43_11135.
(3) gamma-L-Glutamyl-L-cysteine + Hercynine => gamma-L-Glutamyl-S-(hercyn-2-yl)-L-cysteine S-oxide. Hercynine + gamma-L-Glutamyl-L-cysteine + Oxygen <=> gamma-L-Glutamyl-S-(hercyn-2-yl)-L-cysteine S-oxide + H2O (R11013, EC 1.14.99.50). Catalysed by gamma-glutamyl hercynylcysteine S-oxide synthase: A4R43_11145.
(4) gamma-L-Glutamyl-S-(hercyn-2-yl)-L-cysteine S-oxide => S-(Hercyn-2-yl)-L-cysteine S-oxide. gamma-L-Glutamyl-S-(hercyn-2-yl)-L-cysteine S-oxide + H2O <=> S-(Hercyn-2-yl)-L-cysteine S-oxide + L-Glutamate (R11021, EC 3.5.1.118). Catalysed by gamma-glutamyl hercynylcysteine S-oxide hydrolase: A4R43_11140.
(5) S-(Hercyn-2-yl)-L-cysteine S-oxide => Ergothioneine. Reaction R11023. No gene is listed for this step.

Reaction sequence 26 (genes listed for only part of it)
(1) Malonyl-CoA <=> 2-Hydroxy-5-methyl-1-naphthoate. Reaction R11125. No gene is listed for this step.
(2) 2-Hydroxy-5-methyl-1-naphthoate <=> 2,7-Dihydroxy-5-methyl-1-naphthoate. 2-Hydroxy-5-methyl-1-naphthoate + 2 Reduced ferredoxin + 2 H+ + Oxygen <=> 2,7-Dihydroxy-5-methyl-1-naphthoate + 2 Oxidized ferredoxin + H2O (R10796, EC 1.14.15.31). Catalysed by 2-hydroxy-5-methyl-1-naphthoate 7-hydroxylase: A4R43_37295, A4R43_40390.
(3) 2,7-Dihydroxy-5-methyl-1-naphthoate <=> 2-Hydroxy-7-methoxy-5-methyl-1-naphthoate. S-Adenosyl-L-methionine + 2,7-Dihydroxy-5-methyl-1-naphthoate <=> S-Adenosyl-L-homocysteine + 2-Hydroxy-7-methoxy-5-methyl-1-naphthoate (R10963, EC 2.1.1.303). Catalysed by 2,7-dihydroxy-5-methyl-1-naphthoate 7-O-methyltransferase: A4R43_20175.
(4) 2-Hydroxy-7-methoxy-5-methyl-1-naphthoate <=> 2-Hydroxy-7-methoxy-5-methyl-1-naphthoyl-CoA. Reaction R10771. No gene is listed for this step.

Reaction sequence 27 (genes listed for only part of it)
(1) Lycopene <=> gamma-Carotene (R05341, EC 5.5.1.19). Catalysed by lycopene beta-cyclase: A4R43_05105.
(2) gamma-Carotene <=> beta-Carotene (R03824, EC 5.5.1.19). Catalysed by lycopene beta-cyclase: A4R43_05105.
(3) beta-Carotene <=> beta-Cryptoxanthin. Reaction R07558. No gene is listed for this step.
(4) beta-Cryptoxanthin <=> Zeaxanthin. Reaction R07559. No gene is listed for this step.

Further reactions
  OPC8-CoA <=> trans-2-Enoyl-OPC8-CoA. OPC8-CoA + FAD <=> trans-2-Enoyl-OPC8-CoA + FADH2 (R07888, EC 1.3.3.6). Catalysed by acyl-CoA oxidase: A4R43_23645.
  3-Oxo-OPC8-CoA <=> OPC6-CoA. OPC6-CoA + Acetyl-CoA <=> CoA + 3-Oxo-OPC8-CoA (R07891, EC 2.3.1.16). Catalysed by acetyl-CoA acyltransferase: A4R43_15930, A4R43_15980, A4R43_13890, A4R43_19620.
  OPC6-CoA <=> trans-2-Enoyl-OPC6-CoA. OPC6-CoA + FAD <=> trans-2-Enoyl-OPC6-CoA + FADH2 (R07892, EC 1.3.3.6). Catalysed by acyl-CoA oxidase: A4R43_23645.
  3-Oxo-OPC6-CoA <=> OPC4-CoA. OPC4-CoA + Acetyl-CoA <=> CoA + 3-Oxo-OPC6-CoA (R07895, EC 2.3.1.16). Catalysed by acetyl-CoA acyltransferase: A4R43_15930, A4R43_15980, A4R43_13890, A4R43_19620.
  OPC4-CoA <=> trans-2-Enoyl-OPC4-CoA. OPC4-CoA + FAD <=> trans-2-Enoyl-OPC4-CoA + FADH2 (R07896, EC 1.3.3.6). Catalysed by acyl-CoA oxidase: A4R43_23645.
  3-Oxo-OPC4-CoA <=> (+)-7-Isojasmonic acid CoA. (+)-7-Isojasmonic acid CoA + Acetyl-CoA <=> CoA + 3-Oxo-OPC4-CoA (R07899, EC 2.3.1.16). Catalysed by acetyl-CoA acyltransferase: A4R43_15930, A4R43_15980, A4R43_13890, A4R43_19620.
  Acetyl-CoA <=> Acetoacetyl-CoA. 2 Acetyl-CoA <=> CoA + Acetoacetyl-CoA (R00238, EC 2.3.1.16, 2.3.1.9). Catalysed by acetyl-CoA C-acetyltransferase: A4R43_07105, A4R43_15915, A4R43_15930, A4R43_15980, A4R43_20555, A4R43_22855, A4R43_23745, A4R43_31085; acetyl-CoA acyltransferase: A4R43_15930, A4R43_15980, A4R43_13890, A4R43_19620.
  2-Methoxy-6-all-trans-polyprenyl-1,4-benzoquinol <=> 5-Methoxy-2-methyl-3-(all-trans-polyprenyl)benzene-1,4-diol. S-Adenosyl-L-methionine + 2-Methoxy-6-all-trans-polyprenyl-1,4-benzoquinol <=> S-Adenosyl-L-homocysteine + 5-Methoxy-2-methyl-3-(all-trans-polyprenyl)benzene-1,4-diol (R09737, EC 2.1.1.201). Catalysed by demethylmenaquinone methyltransferase / 2-methoxy-6-polyprenyl-1,4-benzoquinol methylase: A4R43_33070.
  D-Fructose 6-phosphate <=> D-Mannose 6-phosphate. D-Mannose 6-phosphate <=> D-Fructose 6-phosphate (R00772, EC 5.3.1.8). Catalysed by mannose-6-phosphate isomerase: A4R43_20500, A4R43_23270.
  D-Mannose 6-phosphate <=> D-Mannose 1-phosphate (R01818, EC 5.4.2.8). Catalysed by phosphomannomutase: manB (A4R43_23285), A4R43_34945.
  D-Mannose 1-phosphate <=> GDP-mannose. GTP + D-Mannose 1-phosphate <=> Diphosphate + GDP-mannose (R00885, EC 2.7.7.13). Catalysed by mannose-1-phosphate guanylyltransferase: A4R43_35460.
  L-Galactose <=> L-Galactono-1,4-lactone. L-Galactose + NAD+ <=> L-Galactono-1,4-lactone + NADH + H+ (R07675, EC 1.1.1.122). Catalysed by D-threo-aldose 1-dehydrogenase: A4R43_38185.
  Anthraniloyl-CoA <=> 2-Methylquinolin-4-ol. Anthraniloyl-CoA + 2 Malonyl-CoA <=> 2-Methylquinolin-4-ol + 3 CO2 + 3 CoA (R12049, EC 2.3.1.-). Catalysed by acyl carrier protein: A4R43_12665, A4R43_14765, A4R43_18080, A4R43_34130.
  Indoleglycerol phosphate <=> Indole. Indoleglycerol phosphate <=> Indole + D-Glyceraldehyde 3-phosphate (R02340, EC 4.2.1.20). Catalysed by tryptophan synthase alpha chain: A4R43_17225; tryptophan synthase beta chain: A4R43_17230.
  L-Methionine <=> S-Adenosyl-L-methionine. Orthophosphate + Diphosphate + S-Adenosyl-L-methionine <=> ATP + L-Methionine + H2O (R00177, EC 2.5.1.6). Catalysed by S-adenosylmethionine synthetase: A4R43_04765.
  L-4-Hydroxyphenylglycine + L-Arginine + L-Serine <=> Nocardicin G. 5 ATP + 3 L-4-Hydroxyphenylglycine + L-Arginine + L-Serine + H2O <=> 5 AMP + 5 Diphosphate + Nocardicin G + L-4-Hydroxyphenylglycyl-L-arginine (R10880). Catalysed by MbtH protein: A4R43_02190, A4R43_02325, A4R43_05380, A4R43_05385, A4R43_08155, A4R43_08350, A4R43_37840.
  Amylose <=> Starch (R02110, EC 2.4.1.18). Catalysed by 1,4-alpha-glucan branching enzyme: A4R43_20165.
  (S)-Hemiketal <=> (S)-DNPA. (S)-Hemiketal <=> (S)-DNPA + H2O (R09308, EC 4.2.1.-). Catalysed by dehydratase: A4R43_39490.
  Reduced FMN + NAD+ <=> FMN + NADH + H+ (R05705, EC 1.5.1.-). Catalysed by flavin reductase ActVB: A4R43_29785.
  dTDP-3-methyl-4-oxo-2,6-dideoxy-D-glucose <=> dTDP-3-methyl-4-oxo-2,6-dideoxy-L-allose (R08934, EC 5.1.3.-). Catalysed by 5-epimerase: A4R43_01820, A4R43_23095.
  dTDP-4-oxo-2,6-dideoxy-D-allose <=> dTDP-4-oxo-2,6-dideoxy-L-mannose (R06433, EC 5.1.3.-). Catalysed by 5-epimerase: A4R43_01820, A4R43_23095.
  dTDP-3-N,N-dimethylamino-2,3,6-trideoxy-4-keto-D-glucose <=> dTDP-3-N,N-dimethylamino-4-oxo-2,3,6-trideoxy-L-allose (R11046, EC 5.1.3.-). Catalysed by 5-epimerase: A4R43_01820, A4R43_23095.
  delta-Carotene <=> alpha-Carotene (R06962, EC 5.5.1.19). Catalysed by lycopene beta-cyclase: A4R43_05105.
  (R)-2-Aza-beta-tyrosyl-[pcp] <=> (R)-2-Aza-3-chloro-beta-tyrosyl-[pcp]. (R)-2-Aza-beta-tyrosyl-[pcp] + FADH2 + Cl- + Oxygen + H+ <=> (R)-2-Aza-3-chloro-beta-tyrosyl-[pcp] + FAD + 2 H2O (R11393, EC 1.14.19.-). Catalysed by flavin reductase: A4R43_21570, A4R43_37310.
  Fe-coproporphyrin III <=> Heme. Fe-coproporphyrin III + 2 Hydrogen peroxide <=> Heme + 2 CO2 + 4 H2O (R11522, EC 1.3.98.5). Catalysed by hydrogen peroxide-dependent heme synthase: A4R43_13820.
  L-Arogenate <=> L-Phenylalanine. L-Arogenate <=> L-Phenylalanine + H2O + CO2 (R00691, EC 4.2.1.51, 4.2.1.91). Catalysed by cyclohexadienyl dehydratase: A4R43_26055; prephenate dehydratase: A4R43_28430.
  3-Dehydroshikimate <=> 3,4-Dihydroxybenzoate. 3-Dehydroshikimate <=> 3,4-Dihydroxybenzoate + H2O (R01627, EC 4.2.1.118). Catalysed by 3-dehydroshikimate dehydratase: A4R43_06645.
  Cadaverine => N-Hydroxycadaverine. Cadaverine + FADH2 + Oxygen <=> N-Hydroxycadaverine + FAD + H2O (R13598, EC 1.14.13.-). Catalysed by putrescine/cadaverine/1,3-diaminopropane N-hydroxylase: A4R43_13610.
  trans,trans-Farnesyl diphosphate <=> di-trans,poly-cis-Undecaprenyl diphosphate. trans,trans-Farnesyl diphosphate + 8 Isopentenyl diphosphate <=> di-trans,poly-cis-Undecaprenyl diphosphate + 8 Diphosphate (R06447, EC 2.5.1.31). Catalysed by undecaprenyl diphosphate synthase: A4R43_39710.
  trans,trans-Farnesyl diphosphate <=> (1E,4S,5E,7R)-Germacra-1(10),5-dien-11-ol. trans,trans-Farnesyl diphosphate + H2O <=> (1E,4S,5E,7R)-Germacra-1(10),5-dien-11-ol + Diphosphate (R07647, EC 4.2.3.22). Catalysed by germacradienol/geosmin synthase: A4R43_38405.
  (1E,4S,5E,7R)-Germacra-1(10),5-dien-11-ol <=> Geosmin. (1E,4S,5E,7R)-Germacra-1(10),5-dien-11-ol + H2O <=> Geosmin + Acetone (R09487, EC 4.1.99.16). Catalysed by germacradienol/geosmin synthase: A4R43_38405.
  Acyl-carrier protein + Malonyl-CoA <=> Malonyl-[acyl-carrier protein]. Malonyl-CoA + Acyl-carrier protein <=> CoA + Malonyl-[acyl-carrier protein] (R01626, EC 2.3.1.39). Catalysed by [acyl-carrier-protein] S-malonyltransferase: A4R43_18070.
  Ultra-long-chain mono-unsaturated 3-oxo-fatty acyl-[acyl-carrier protein] <=> Ultra-long-chain mono-unsaturated (3R)-3-hydroxyacyl-[acyl-carrier protein]. Ultra-long-chain mono-unsaturated (3R)-3-hydroxyacyl-[acyl-carrier protein] + NADP+ <=> Ultra-long-chain mono-unsaturated 3-oxo-fatty acyl-[acyl-carrier protein] + NADPH + H+ (R13267, EC 1.1.1.-). Catalysed by meromycolic acid 3-oxoacyl-[acyl-carrier protein] reductase: A4R43_11045.
  Ultra-long-chain mono-unsaturated trans-2-enoyl-[acyl-carrier protein] <=> Ultra-long-chain mono-unsaturated acyl-[acyl-carrier protein]. Ultra-long-chain mono-unsaturated acyl-[acyl-carrier protein] + NAD+ <=> Ultra-long-chain mono-unsaturated trans-2-enoyl-[acyl-carrier protein] + NADH + H+ (R13269, EC 1.3.1.118). Catalysed by meromycolic acid enoyl-[acyl-carrier protein] reductase: A4R43_11040, A4R43_24795.
  Ultra-long-chain di-unsaturated 3-oxo-fatty acyl-[acyl-carrier protein] <=> Ultra-long-chain di-unsaturated (3R)-3-hydroxyacyl-[acyl-carrier protein]. Ultra-long-chain di-unsaturated (3R)-3-hydroxyacyl-[acyl-carrier protein] + NADP+ <=> Ultra-long-chain di-unsaturated 3-oxo-fatty acyl-[acyl-carrier protein] + NADPH + H+ (R13271, EC 1.1.1.-). Catalysed by meromycolic acid 3-oxoacyl-[acyl-carrier protein] reductase: A4R43_11045.
  Ultra-long-chain di-unsaturated trans-2-enoyl-[acyl-carrier protein] <=> Ultra-long-chain di-unsaturated acyl-[acyl-carrier protein]. Ultra-long-chain di-unsaturated acyl-[acyl-carrier protein] + NAD+ <=> Ultra-long-chain di-unsaturated trans-2-enoyl-[acyl-carrier protein] + NADH + H+ (R13273, EC 1.3.1.118). Catalysed by meromycolic acid enoyl-[acyl-carrier protein] reductase: A4R43_11040, A4R43_24795.
  Malonyl-CoA <=> 3,5-Dihydroxyphenylacetyl-CoA. 4 Malonyl-CoA <=> 3,5-Dihydroxyphenylacetyl-CoA + 3 CoA + 4 CO2 + H2O (R06625, EC 2.3.1.246). Catalysed by 3,5-dihydroxyphenylacetyl-CoA synthase: A4R43_07900; isomerase DpgB: A4R43_07895; dehydration protein DpgD: A4R43_07865.
  3,5-Dihydroxyphenylacetyl-CoA <=> 3,5-Dihydroxyphenylglyoxylate. 3,5-Dihydroxyphenylacetyl-CoA + Oxygen <=> 3,5-Dihydroxyphenylglyoxylate + CoA (R06624, EC 1.13.11.80). Catalysed by (3,5-dihydroxyphenyl)acetyl-CoA 1,2-dioxygenase: A4R43_07890.
  Acetyl-CoA <=> Malonyl-CoA. ATP + Acetyl-CoA + HCO3- <=> ADP + Orthophosphate + Malonyl-CoA (R00742, EC 6.4.1.2). Catalysed by acetyl-CoA carboxylase biotin carboxyl carrier protein: A4R43_23135; acetyl-CoA/propionyl-CoA/long-chain acyl-CoA carboxylase, biotin carboxylase, biotin carboxyl carrier protein: A4R43_35050; acetyl-CoA/propionyl-CoA carboxylase carboxyl transferase subunit: A4R43_05600, A4R43_37755.
  Acetaldehyde <=> Acetate. Acetaldehyde + NAD+ + H2O <=> Acetate + NADH + H+ (R00710, EC 1.2.1.3). Catalysed by aldehyde dehydrogenase (NAD+): A4R43_07835, A4R43_12650, A4R43_22685, A4R43_29765, A4R43_30060, A4R43_34840.
  Acetate <=> Acetyl-CoA. ATP + Acetate + CoA <=> AMP + Diphosphate + Acetyl-CoA (R00235, EC 6.2.1.1). Catalysed by acetyl-CoA synthetase: A4R43_05650, A4R43_11280, A4R43_27085.
  Propanoyl-CoA + Acetyl-CoA <=> 2-Methylacetoacetyl-CoA. Propanoyl-CoA + Acetyl-CoA <=> CoA + 2-Methylacetoacetyl-CoA (R00927, EC 2.3.1.16). Catalysed by acetyl-CoA acyltransferase: A4R43_15930, A4R43_15980, A4R43_13890, A4R43_19620.
  cis-beta-D-Glucosyl-2-hydroxycinnamate <=> cis-2-Hydroxycinnamate. cis-beta-D-Glucosyl-2-hydroxycinnamate + H2O <=> cis-2-Hydroxycinnamate + D-Glucose (R04998, EC 3.2.1.21). Catalysed by beta-glucosidase: A4R43_09430, A4R43_09475, A4R43_24290, A4R43_35125, A4R43_40510; beta-glucosidase: A4R43_02520, A4R43_06450, A4R43_06495, A4R43_10080, A4R43_24285, A4R43_28940.
  Acetaldehyde <=> Acetate. Acetaldehyde + NADP+ + H2O <=> Acetate + NADPH + H+ (R00711, EC 1.2.1.-). Catalysed by aldehyde dehydrogenase: A4R43_24185.
  Malonyl-CoA <=> 3-Hydroxyhexadeca-4,6,8,10,12,14-hexaenoyl-[acp]. 8 Malonyl-CoA + 7 NADPH + 7 H+ + Acyl-carrier protein <=> 3-Hydroxyhexadeca-4,6,8,10,12,14-hexaenoyl-[acp] + 8 CoA + 8 CO2 + 6 H2O + 7 NADP+ (R11435). Catalysed by enediyne polyketide synthase: A4R43_37300.
  3-Hydroxyhexadeca-4,6,8,10,12,14-hexaenoyl-[acp] <=> 1,3,5,7,9,11,13-Pentadecaheptaene. 3-Hydroxyhexadeca-4,6,8,10,12,14-hexaenoyl-[acp] <=> 1,3,5,7,9,11,13-Pentadecaheptaene + CO2 + Acyl-carrier protein (R11436). Catalysed by enediyne core biosynthesis thioesterase: A4R43_37305.
  Malonyl-CoA <=> Dodecanoyl-[acyl-carrier protein]. Malonyl-CoA + Acetyl-CoA <=> Dodecanoyl-[acyl-carrier protein] (R11671). Catalysed by 3-oxoacyl-[acyl-carrier protein] reductase: A4R43_05355, A4R43_07340, A4R43_07365, A4R43_08340, A4R43_09160, A4R43_28230, A4R43_30620, fabG (A4R43_31090), A4R43_32205, A4R43_34300, A4R43_39090, A4R43_41805; enoyl-[acyl-carrier protein] reductase I: A4R43_12615; [acyl-carrier-protein] S-malonyltransferase: A4R43_18070.
  L-Aspartate <=> Oxaloacetate. L-Aspartate + 2-Oxoglutarate <=> Oxaloacetate + L-Glutamate (R00355, EC 2.6.1.1). Catalysed by aspartate aminotransferase: A4R43_08220, A4R43_33540.
  Phosphoenolpyruvate + Glycerone <=> Pyruvate + Glycerone phosphate (R01012, EC 2.7.1.121). Catalysed by phosphoenolpyruvate---glycerone phosphotransferase subunit DhaK: A4R43_22255.
  Pyruvate <=> Phosphoenolpyruvate. ATP + Pyruvate <=> ADP + Phosphoenolpyruvate (R00200, EC 2.7.1.40). Catalysed by pyruvate kinase: A4R43_16295.
  Pyruvate <=> Acetyl-CoA. Pyruvate + CoA + NAD+ <=> Acetyl-CoA + CO2 + NADH + H+ (R00209, EC 1.2.1.104). Catalysed by pyruvate dehydrogenase E1 component: A4R43_18030; dihydrolipoyl dehydrogenase: A4R43_17820, A4R43_18940; pyruvate dehydrogenase E2 component (dihydrolipoyllysine-residue acetyltransferase): A4R43_17825, A4R43_41765.
  Pyruvate <=> Acetyl-CoA. 2 Reduced ferredoxin + Acetyl-CoA + CO2 + 2 H+ <=> 2 Oxidized ferredoxin + Pyruvate + CoA (R01196, EC 1.2.7.11). Catalysed by 2-oxoglutarate/2-oxoacid ferredoxin oxidoreductase subunit alpha: A4R43_33240; 2-oxoglutarate/2-oxoacid ferredoxin oxidoreductase subunit beta: A4R43_33235.
  Oxaloacetate <=> Phosphoenolpyruvate. GTP + Oxaloacetate <=> GDP + Phosphoenolpyruvate + CO2 (R00431, EC 4.1.1.32). Catalysed by phosphoenolpyruvate carboxykinase (GTP): A4R43_24470, A4R43_30995.
  Oxaloacetate <=> Phosphoenolpyruvate. ITP + Oxaloacetate <=> IDP + Phosphoenolpyruvate + CO2 (R00726, EC 4.1.1.32). Catalysed by phosphoenolpyruvate carboxykinase (GTP): A4R43_24470, A4R43_30995.
  Feruloyl-CoA <=> 4-Hydroxy-3-methoxyphenyl-beta-hydroxypropanoyl-CoA. Feruloyl-CoA + H2O <=> 4-Hydroxy-3-methoxyphenyl-beta-hydroxypropanoyl-CoA (R05772, EC 4.1.2.61). Catalysed by feruloyl-CoA hydratase/lyase: A4R43_08645.
  4-Hydroxy-3-methoxyphenyl-beta-hydroxypropanoyl-CoA <=> 4-Hydroxy-3-methoxy-benzaldehyde. 4-Hydroxy-3-methoxyphenyl-beta-hydroxypropanoyl-CoA <=> 4-Hydroxy-3-methoxy-benzaldehyde + Acetyl-CoA (R05773, EC 4.1.2.61). Catalysed by feruloyl-CoA hydratase/lyase: A4R43_08645.
  Sinapyl alcohol <=> Syringyl lignin (R03919, EC 1.11.1.21). Catalysed by catalase-peroxidase: A4R43_00875, A4R43_19715.
  Dopamine <=> 3,4-Dihydroxyphenylacetaldehyde. Dopamine + H2O + Oxygen <=> 3,4-Dihydroxyphenylacetaldehyde + Ammonia + Hydrogen peroxide (R04300, EC 1.4.3.21). Catalysed by primary-amine oxidase: A4R43_13430, A4R43_15500.
  L-Tyrosine <=> 3-(4-Hydroxyphenyl)pyruvate. L-Tyrosine + 2-Oxoglutarate <=> 3-(4-Hydroxyphenyl)pyruvate + L-Glutamate (R00734, EC 2.6.1.1, 2.6.1.9). Catalysed by aspartate aminotransferase: A4R43_08220, A4R43_33540; histidinol-phosphate aminotransferase: A4R43_17450, A4R43_27870, A4R43_41555.
  L-Tyrosine <=> 3,4-Dihydroxy-L-phenylalanine. L-Tyrosine + Hydrogen peroxide <=> 3,4-Dihydroxy-L-phenylalanine + H2O (R12611, EC 1.11.2.6). Catalysed by L-tyrosine peroxygenase: A4R43_02250.
  Coniferyl alcohol <=> Guaiacyl lignin (R02596, EC 1.11.1.21). Catalysed by catalase-peroxidase: A4R43_00875, A4R43_19715.
  4-Coumaryl alcohol <=> p-Hydroxyphenyl lignin (R04007, EC 1.11.1.21). Catalysed by catalase-peroxidase: A4R43_00875, A4R43_19715.
  all-trans-Neurosporene <=> beta-Zeacarotene (R04801, EC 5.5.1.19). Catalysed by lycopene beta-cyclase: A4R43_05105.
  Isopentenyl diphosphate + Geranyl diphosphate <=> 2-cis,6-trans-Farnesyl diphosphate. Geranyl diphosphate + Isopentenyl diphosphate <=> 2-cis,6-trans-Farnesyl diphosphate + Diphosphate (R08528, EC 2.5.1.68). Catalysed by short-chain Z-isoprenyl diphosphate synthase: A4R43_23620.
  Dimethylallyl diphosphate <=> tRNA containing 6-isopentenyladenosine. Dimethylallyl diphosphate + tRNA adenine <=> Diphosphate + tRNA containing 6-isopentenyladenosine (R01122, EC 2.5.1.75). Catalysed by tRNA dimethylallyltransferase: A4R43_16850.
  Dimethylallyl diphosphate <=> 1-Hydroxy-2-methyl-2-butenyl 4-diphosphate. Dimethylallyl diphosphate + 2 Oxidized ferredoxin + H2O <=> 1-Hydroxy-2-methyl-2-butenyl 4-diphosphate + 2 Reduced ferredoxin + 2 H+ (R08210, EC 1.17.7.4). Catalysed by 4-hydroxy-3-methylbut-2-en-1-yl diphosphate reductase: A4R43_23485.
  Menaquinone <=> Menaquinol. Menaquinone + H+ + NADH <=> Menaquinol + NAD+ (R02964, EC 1.6.5.2). Catalysed by NAD(P)H dehydrogenase (quinone): A4R43_16110, A4R43_19740; NAD(P)H dehydrogenase (quinone): A4R43_40970.
  6-Amino-6-deoxyfutalosine <=> Futalosine. 6-Amino-6-deoxyfutalosine + H2O <=> Futalosine + Ammonia (R10695, EC 3.5.4.40). Catalysed by aminodeoxyfutalosine deaminase: A4R43_41340.
  Isochorismate <=> (2S,3S)-2,3-Dihydro-2,3-dihydroxybenzoate. Isochorismate + H2O <=> (2S,3S)-2,3-Dihydro-2,3-dihydroxybenzoate + Pyruvate (R03037, EC 3.3.2.1). Catalysed by bifunctional isochorismate lyase / aryl carrier protein: A4R43_09920.
  (2S,3S)-2,3-Dihydro-2,3-dihydroxybenzoate <=> 2,3-Dihydroxybenzoate. (2S,3S)-2,3-Dihydro-2,3-dihydroxybenzoate + NAD+ <=> 2,3-Dihydroxybenzoate + NADH + H+ (R01505, EC 1.3.1.28). Catalysed by 2,3-dihydro-2,3-dihydroxybenzoate dehydrogenase: A4R43_09935.
  2,3-Dihydroxybenzoate <=> Enterochelin. 6 ATP + 3 2,3-Dihydroxybenzoate + 3 L-Serine <=> Enterochelin + 6 AMP + 6 Diphosphate (R07644, EC 6.3.2.14). Catalysed by bifunctional isochorismate lyase / aryl carrier protein: A4R43_09920; 2,3-dihydroxybenzoate---[aryl-carrier protein] ligase: entE (A4R43_09925).
  Phylloquinol <=> Phylloquinone. Phylloquinone + NADH + H+ <=> Phylloquinol + NAD+ (R03816, EC 1.6.5.2). Catalysed by NAD(P)H dehydrogenase (quinone): A4R43_16110, A4R43_19740; NAD(P)H dehydrogenase (quinone): A4R43_40970.
  Diacetyl <=> (S)-Acetoin. Diacetyl + NADH + H+ <=> (S)-Acetoin + NAD+ (R09078, EC 1.1.1.304). Catalysed by meso-butanediol dehydrogenase / (S,S)-butanediol dehydrogenase / diacetyl reductase: A4R43_08185; meso-butanediol dehydrogenase / (S,S)-butanediol dehydrogenase / diacetyl reductase: A4R43_13420.
  L-Valine <=> 3-Methyl-2-oxobutanoic acid. L-Valine + H2O + NAD+ <=> 3-Methyl-2-oxobutanoic acid + Ammonia + NADH + H+ (R01434, EC 1.4.1.23). Catalysed by valine dehydrogenase (NAD+): A4R43_37595, A4R43_38030.
  2-Oxoglutarate <=> Succinyl-CoA. 2 Reduced ferredoxin + Succinyl-CoA + CO2 + 2 H+ <=> 2 Oxidized ferredoxin + 2-Oxoglutarate + CoA (R01197, EC 1.2.7.11, 1.2.7.3). Catalysed by 2-oxoglutarate/2-oxoacid ferredoxin oxidoreductase subunit alpha: A4R43_33240; 2-oxoglutarate/2-oxoacid ferredoxin oxidoreductase subunit beta: A4R43_33235.
  2-Oxoglutarate <=> Succinyl-CoA. 2-Oxoglutarate + CoA + NAD+ <=> Succinyl-CoA + CO2 + NADH + H+ (R08549, EC 1.2.1.105). Catalysed by dihydrolipoyl dehydrogenase: A4R43_17820, A4R43_18940; multifunctional 2-oxoglutarate metabolism enzyme: kgd (A4R43_23050).
  L-Glutamate <=> 2-Oxoglutarate. 2 L-Glutamate + NADP+ <=> L-Glutamine + 2-Oxoglutarate + NADPH + H+ (R00114, EC 1.4.1.13). Catalysed by glutamate synthase (NADPH) large chain: A4R43_17155, A4R43_37890; glutamate synthase (NADPH) small chain: gltD (A4R43_17150), gltD (A4R43_37885).
  L-Glutamate <=> L-Glutamyl 5-phosphate. ATP + L-Glutamate <=> ADP + L-Glutamyl 5-phosphate (R00239, EC 2.7.2.11). Catalysed by glutamate 5-kinase: A4R43_39270.
  L-Glutamate <=> N-Acetyl-L-glutamate. Acetyl-CoA + L-Glutamate <=> CoA + N-Acetyl-L-glutamate (R00259, EC 2.3.1.1). Catalysed by amino-acid N-acetyltransferase: A4R43_41290; glutamate N-acetyltransferase / amino-acid N-acetyltransferase: A4R43_14325; N-acetylglutamate synthase: A4R43_35505.
  N-Acetyl-L-glutamate <=> N-Acetyl-L-glutamate 5-phosphate. ATP + N-Acetyl-L-glutamate <=> ADP + N-Acetyl-L-glutamate 5-phosphate (R02649, EC 2.7.2.8). Catalysed by acetylglutamate kinase: A4R43_14320.
  L-Glutamate + L-Aspartate 4-semialdehyde <=> 2-Oxoglutarate + L-2,4-Diaminobutanoate (R06977, EC 2.6.1.76). Catalysed by diaminobutyrate-2-oxoglutarate transaminase: A4R43_26280.
  Links L-2,4-Diaminobutanoate and 1,3-Diaminopropane. L-2,4-Diaminobutanoate <=> 1,3-Diaminopropane + CO2 (R07650, EC 4.1.1.86). Catalysed by L-2,4-diaminobutyrate decarboxylase: A4R43_13615.
  Uroporphyrinogen I <=> Coproporphyrinogen I. Uroporphyrinogen I <=> Coproporphyrinogen I + 4 CO2 (R04972, EC 4.1.1.37). Catalysed by uroporphyrinogen decarboxylase: A4R43_13830.
  Coproporphyrinogen III <=> Coproporphyrin III. Coproporphyrinogen III + 3 Oxygen <=> Coproporphyrin III + 3 Hydrogen peroxide (R04178, EC 1.3.3.15). Catalysed by protoporphyrinogen/coproporphyrinogen III oxidase: A4R43_13825, A4R43_40775.
  Protoporphyrin <=> Magnesium protoporphyrin. ATP + Protoporphyrin + Magnesium cation + H2O <=> ADP + Orthophosphate + Magnesium protoporphyrin + 2 H+ (R03877, EC 6.6.1.1). Catalysed by magnesium chelatase subunit D: A4R43_41540; magnesium chelatase subunit I: A4R43_11000.
  Heme <=> Heme O. Heme + H2O + trans,trans-Farnesyl diphosphate <=> Heme O + Diphosphate (R07411, EC 2.5.1.141). Catalysed by heme o synthase: A4R43_04975.
  Heme O <=> Heme A. Heme O + H2O + 2 Acceptor <=> Heme A + 2 Reduced acceptor (R07412, EC 1.17.99.9). Catalysed by heme a synthase: A4R43_05020.
  Heme <=> Biliverdin. Heme + 6 Reduced ferredoxin + 3 Oxygen + 6 H+ <=> Biliverdin + Fe2+ + CO + 6 Oxidized ferredoxin + 3 H2O (R11579, EC 1.14.15.20). Catalysed by heme oxygenase (biliverdin-producing, ferredoxin): A4R43_25760.
  3-Phospho-D-glycerate <=> 3-Phospho-D-glyceroyl phosphate. ATP + 3-Phospho-D-glycerate <=> ADP + 3-Phospho-D-glyceroyl phosphate (R01512, EC 2.7.2.3). Catalysed by phosphoglycerate kinase: pgk (A4R43_04920).
  3-Phospho-D-glycerate <=> 3-Phosphonooxypyruvate. 3-Phospho-D-glycerate + NAD+ <=> 3-Phosphonooxypyruvate + NADH + H+ (R01513, EC 1.1.1.95). Catalysed by D-3-phosphoglycerate dehydrogenase / 2-oxoglutarate reductase: A4R43_02115, A4R43_19960, A4R43_36900.
  L-Serine <=> Pyruvate. L-Serine <=> Pyruvate + Ammonia (R00220, EC 4.3.1.17, 4.3.1.19). Catalysed by L-serine dehydratase: A4R43_09615, A4R43_19135; threonine dehydratase: A4R43_03350, A4R43_04780, A4R43_17025, A4R43_20230, A4R43_20780, A4R43_23705, A4R43_26195.
  L-Serine <=> O-Phospho-L-serine. O-Phospho-L-serine + H2O <=> L-Serine + Orthophosphate (R00582, EC 3.1.3.3). Catalysed by phosphoserine phosphatase: A4R43_36255.
  O-Phospho-L-serine <=> 3-Phosphonooxypyruvate. O-Phospho-L-serine + 2-Oxoglutarate <=> 3-Phosphonooxypyruvate + L-Glutamate (R04173, EC 2.6.1.52). Catalysed by phosphoserine aminotransferase: A4R43_02450, A4R43_25680.
  L-Serine <=> L-Cysteine. L-Serine + Hydrogen sulfide <=> L-Cysteine + H2O (R00891, EC 4.2.1.22). Catalysed by cystathionine beta-synthase: A4R43_23740.
  L-Serine <=> L-Cystathionine. L-Serine + L-Homocysteine <=> L-Cystathionine + H2O (R01290, EC 4.2.1.22). Catalysed by cystathionine beta-synthase: A4R43_23740.
  L-Homocysteine <=> L-Methionine. 5-Methyltetrahydrofolate + L-Homocysteine <=> Tetrahydrofolate + L-Methionine (R00946, EC 2.1.1.13). Catalysed by 5-methyltetrahydrofolate--homocysteine methyltransferase: A4R43_10880, A4R43_40915.
  2-(2'-Methylthio)ethylmalic acid <=> 3-(2'-Methylthio)ethylmalic acid (R08620, EC 4.2.1.170). Catalysed by 3-isopropylmalate/(R)-2-methylmalate dehydratase large subunit: A4R43_19595.
  2-Oxo-5-methylthiopentanoic acid <=> Homomethionine. 2-Oxo-5-methylthiopentanoic acid + L-Amino acid <=> Homomethionine + 2-Oxo acid (R08622, EC 2.6.1.-). Catalysed by branched-chain amino acid aminotransferase: A4R43_02295, A4R43_17785.
  L-Homocysteine <=> L-Methionine. 5-Methyltetrahydropteroyltri-L-glutamate + L-Homocysteine <=> Tetrahydropteroyltri-L-glutamate + L-Methionine (R04405, EC 2.1.1.14). Catalysed by 5-methyltetrahydropteroyltriglutamate--homocysteine methyltransferase: A4R43_05175.
  L-Homocysteine <=> L-Methionine. S-Methyl-L-methionine + L-Homocysteine <=> 2 L-Methionine (R11063, EC 2.1.1.10). Catalysed by homocysteine S-methyltransferase: A4R43_06115.
  D-Glycerate <=> 2-Phospho-D-glycerate. D-Glycerate + ATP <=> 2-Phospho-D-glycerate + ADP (R08572, EC 2.7.1.165). Catalysed by glycerate 2-kinase: A4R43_05985, A4R43_13230, A4R43_19405.
  2-Phospho-D-glycerate <=> Phosphoenolpyruvate. 2-Phospho-D-glycerate <=> Phosphoenolpyruvate + H2O (R00658, EC 4.2.1.11). Catalysed by enolase 1/2/3: eno (A4R43_23920).
  2-Phospho-D-glycerate <=> 3-Phospho-D-glycerate (R01518, EC 5.4.2.11). Catalysed by 2,3-bisphosphoglycerate-dependent phosphoglycerate mutase: A4R43_32765.
  Ammonia <=> L-Glutamine. L-Glutamine + H2O <=> L-Glutamate + Ammonia (R00256, EC 3.5.1.2, 6.3.5.5). Catalysed by carbamoyl-phosphate synthase large subunit: carB; carbamoyl-phosphate synthase small subunit: A4R43_04730; phosphoribosylformylglycinamidine synthase subunit PurQ / glutaminase: A4R43_31850.
  L-Proline <=> (S)-1-Pyrroline-5-carboxylate. L-Proline + NAD+ <=> (S)-1-Pyrroline-5-carboxylate + NADH + H+ (R01248, EC 1.5.1.2). Catalysed by pyrroline-5-carboxylate reductase: A4R43_32825.
  L-Proline <=> (S)-1-Pyrroline-5-carboxylate. L-Proline + NADP+ <=> (S)-1-Pyrroline-5-carboxylate + NADPH + H+ (R01251, EC 1.5.1.2). Catalysed by pyrroline-5-carboxylate reductase: A4R43_32825.
  L-Proline <=> (S)-1-Pyrroline-5-carboxylate. L-Proline + Quinone <=> (S)-1-Pyrroline-5-carboxylate + Hydroquinone (R01253, EC 1.5.5.2). Catalysed by proline dehydrogenase: A4R43_09065, A4R43_32815.
  ATP + Glycerol <=> ADP + sn-Glycerol 3-phosphate (R00847, EC 2.7.1.30). Catalysed by glycerol kinase: glpK (A4R43_35010).
  Links sn-Glycerol 3-phosphate and Glycerol. sn-Glycerol 3-phosphate + H2O <=> Glycerol + Orthophosphate (R00841, EC 3.1.3.21). Catalysed by glycerol-1-phosphatase: A4R43_14245.
  Links D-Glyceraldehyde and D-Glycerate. D-Glyceraldehyde + NAD+ + H2O <=> D-Glycerate + NADH + H+ (R01752, EC 1.2.1.3). Catalysed by aldehyde dehydrogenase (NAD+): A4R43_07835, A4R43_12650, A4R43_22685, A4R43_29765, A4R43_30060, A4R43_34840.
  CDP-diacylglycerol <=> Phosphatidylserine. CDP-diacylglycerol + L-Serine <=> CMP + Phosphatidylserine (R01800, EC 2.7.8.8). Catalysed by CDP-diacylglycerol---serine O-phosphatidyltransferase: A4R43_26105.
  Phosphatidylserine <=> Phosphatidylethanolamine. Phosphatidylserine <=> Phosphatidylethanolamine + CO2 (R02055, EC 4.1.1.65). Catalysed by phosphatidylserine decarboxylase: A4R43_26100.
  Phosphatidate <=> CDP-diacylglycerol. CTP + Phosphatidate <=> Diphosphate + CDP-diacylglycerol (R01799, EC 2.7.7.41). Catalysed by phosphatidate cytidylyltransferase: A4R43_18375.
  Phosphatidate <=> 1-Acyl-sn-glycerol 3-phosphate. Phosphatidate + CoA <=> 1-Acyl-sn-glycerol 3-phosphate + Acyl-CoA (R02241, EC 2.3.1.51). Catalysed by 1-acyl-sn-glycerol-3-phosphate acyltransferase: A4R43_14140, A4R43_16335, A4R43_32300.
  Phosphatidylcholine <=> 1,2-Diacyl-sn-glycerol. Phosphatidylcholine + H2O <=> 1,2-Diacyl-sn-glycerol + Choline phosphate (R01312, EC 3.1.4.3). Catalysed by phospholipase C: A4R43_04505.
  1,2-Diacyl-sn-glycerol <=> Phosphatidate. ATP + 1,2-Diacyl-sn-glycerol <=> ADP + Phosphatidate (R02240, EC 2.7.1.107). Catalysed by diacylglycerol kinase (ATP): A4R43_10720.
  Links Triacylglycerol and 1,2-Diacyl-sn-glycerol. Triacylglycerol + CoA <=> 1,2-Diacyl-sn-glycerol + Acyl-CoA (R02251, EC 2.3.1.20). Catalysed by wax synthase / diacylglycerol O-acyltransferase: A4R43_17115, A4R43_22725, A4R43_23185, A4R43_41600.
  Phosphatidylethanolamine <=> 1,2-Diacyl-sn-glycerol. Phosphatidylethanolamine + H2O <=> 1,2-Diacyl-sn-glycerol + Ethanolamine phosphate (R02052, EC 3.1.4.3). Catalysed by phospholipase C: A4R43_04505.
  Phosphatidylethanolamine <=> Phosphatidyl-N-methylethanolamine. S-Adenosyl-L-methionine + Phosphatidylethanolamine <=> S-Adenosyl-L-homocysteine + Phosphatidyl-N-methylethanolamine (R02056, EC 2.1.1.17). Catalysed by phosphatidylethanolamine/phosphatidyl-N-methylethanolamine N-methyltransferase: A4R43_11690.

The pathway described above: Biosynthesis of secondary metabolites - Amycolatopsis albispora
KEGG pathway aab01110
